Cardiolipin Biosynthesis CL(10:0/a-13:0/i-19:0/25:0) (SMP0179558, PW181250)

Organism: Homo sapiens
Category: Metabolite Pathway / Metabolic

Reactions among these elements
1. Dihydroxyacetone phosphate + NADH => Glycerol 3-phosphate + NAD; catalysed by Glycerol-3-phosphate dehydrogenase [NAD(+)], cytoplasmic (GPD1)
2. Decanoyl-CoA + Glycerol 3-phosphate => Coenzyme A + LysoPA(10:0/0:0); catalysed by Glycerol-3-phosphate acyltransferase (GPAM), glycerol-3-phosphate acyltransferase
3. LysoPA(10:0/0:0) + Anteisotridecanoyl-CoA => Coenzyme A + PA(10:0/a-13:0); catalysed by 1-Acyl-sn-glycerol-3-phosphate acyltransferase epsilon

Proteins
Glycerol-3-phosphate dehydrogenase [NAD(+)], cytoplasmic (GPD1, P21695); 1-Acyl-sn-glycerol-3-phosphate acyltransferase epsilon (AGPAT5, Q9NUQ2); Phosphatidate cytidylyltransferase 2 (CDS2, O95674); CDP-diacylglycerol--glycerol-3-phosphate 3-phosphatidyltransferase, mitochondrial (PGS1, Q32NB8); Phosphatidylglycerophosphatase and protein-tyrosine phosphatase 1 (PTPMT1, Q8WUK0); Glycerol-3-phosphate acyltransferase

Genes in the diagram
GPAM

Metabolites
Anteisotridecanoyl-CoA; Coenzyme A; Cytidine monophosphate; Cytidine triphosphate; Decanoyl-CoA; Dihydroxyacetone phosphate; Glycerol 3-phosphate; Hydrogen Ion; LysoPA(10:0/0:0); NAD; NADH; PA(10:0/a-13:0); PG(16:0/16:0); Phosphate; Pyrophosphate; Water

Description
Cardiolipin (CL) is an important component of the inner mitochondrial membrane where it constitutes about 20% of the total lipid composition. It is essential for the optimal function of numerous enzymes that are involved in mitochondrial energy metabolism (Wikipedia). Cardiolipin biosynthesis occurs mainly in the mitochondria, but there also exists an alternative synthesis route for CDP-diacylglycerol that takes place in the endoplasmic reticulum. This second route may supplement this pathway. All membrane-localized enzymes are coloured dark green in the image. First, dihydroxyacetone phosphate (or glycerone phosphate) from glycolysis is used by the cytosolic enzyme glycerol-3-phosphate dehydrogenase [NAD(+)] to synthesize sn-glycerol 3-phosphate. Second, the mitochondrial outer membrane enzyme glycerol-3-phosphate acyltransferase esterifies an acyl-group to the sn-1 position of sn-glycerol 3-phosphate to form 1-acyl-sn-glycerol 3-phosphate (lysophosphatidic acid or LPA). Third, the enzyme 1-acyl-sn-glycerol-3-phosphate acyltransferase converts LPA into phosphatidic acid (PA or 1,2-diacyl-sn-glycerol 3-phosphate) by esterifying an acyl-group to the sn-2 position of the glycerol backbone. PA is then transferred to the inner mitochondrial membrane to continue cardiolipin synthesis. Fourth, magnesium-dependent phosphatidate cytidylyltransferase catalyzes the conversion of PA into CDP-diacylglycerol. Fifth, CDP-diacylglycerol--glycerol-3-phosphate 3-phosphatidyltransferase synthesizes phosphatidylglycerophosphate (PGP). Sixth, phosphatidylglycerophosphatase and protein-tyrosine phosphatase dephosphorylates PGP to form phosphatidylglycerol (PG). Last, cardiolipin synthase catalyzes the synthesis of cardiolipin by transferring a phosphatidyl group from a second CDP-diacylglycerol to PG. It requires a divalent metal cation cofactor.

References
PMID 16678169, PMID 21173190, PMID 22409430, PMID 16460752, PMID 24549054, PMID 7772607, PMID 14702039, PMID 17974005